AGORA2 Clostridium jeddahense JCD: Vitamin B2 metabolism
Organism: Clostridium jeddahense JCD
10 reactions and 7 genes.

1. 3,4-Dihydroxy-2-butanone-4-phosphate synthase, EC 4.1.99.12
   D-ribulose 5-phosphate(2-) → 3,4-dihydroxy-2-butanone 4-phosphate + Formate + H+  (cytosol)
   Genes: TY09_RS11800 and TY09_RS11800

2. riboflavin synthase, EC 2.5.1.9
   4-(1-D-Ribitylamino)-5-aminouracil + 3,4-dihydroxy-2-butanone 4-phosphate → 6,7-Dimethyl-8-(1-D-ribityl)lumazine + 2 H2O + phosphate  (cytosol)
   Genes: TY09_RS11805

3. riboflavin synthase, EC 2.5.1.9
   2 6,7-Dimethyl-8-(1-D-ribityl)lumazine → 4-(1-D-Ribitylamino)-5-aminouracil + Riboflavin  (cytosol)
   Genes: TY09_RS11795

4. Riboflavin Kinase, EC 2.7.1.26
   ATP + Riboflavin → ADP + FMN + H+  (cytosol)
   Genes: TY09_RS16855 and TY09_RS16855

5. FMN Adenylyltransferase, EC 2.7.7.2
   ATP + FMN + H+ → FAD + Diphosphate  (cytosol)
   Genes: TY09_RS16855 and TY09_RS16855

6. Ferroxidase, EC 1.16.3.1
   4 Fe2+ + 4 H+ + O2 → 4 Fe3+ + 2 H2O  (cytosol)
   Genes: TY09_RS13190

7. GTP cyclohydrolase II, EC 3.5.4.25
   GTP + 3 H2O → 2,5-Diamino-6-hydroxy-4-(5-phosphoribosylamino)-pyrimidine + Formate + 2 H+ + Diphosphate  (cytosol)
   Genes: TY09_RS11800

8. diaminohydroxyphosphoribosylaminopyrimidine deaminase, EC 3.5.4.26
   2,5-Diamino-6-hydroxy-4-(5-phosphoribosylamino)-pyrimidine + H2O + H+ → 5-Amino-6-(5-phosphoribosylamino)uracil + Ammonium  (cytosol)
   Genes: TY09_RS11790 and TY09_RS11790

9. 5-amino-6-(5-phosphoribosylamino)uracil reductase, EC 1.1.1.193
   5-Amino-6-(5-phosphoribosylamino)uracil + H+ + NADPH → 5-Amino-6-(5-phosphoribitylamino)uracil + NADP+  (cytosol)
   Genes: TY09_RS11790

10. GTP diphosphokinase, EC 2.7.6.5
   ATP + GTP → AMP + Guanosine 3-diphosphate 5-triphosphate + H+  (cytosol)
   Genes: TY09_RS10235

Genes: TY09_RS11790, TY09_RS11800, TY09_RS13190, TY09_RS16855, TY09_RS10235, TY09_RS11805, TY09_RS11795